Pentose and glucuronate interconversions - Streptococcus salivarius NCTC 8618
KEGG pathway strs00040
Organism: Streptococcus salivarius NCTC 8618 (Prokaryotes > Bacteria > Bacilli > Streptococcus)
Genes are placed on KEGG's reference pathway by orthology. The organism may not use every step.
Class: Metabolism > Carbohydrate metabolism

[Reactions]
D-Glucose 1-phosphate => UDP-glucose. UTP + D-Glucose 1-phosphate <=> Diphosphate + UDP-glucose (R00289, EC 2.7.7.9). Catalysed by UTP--glucose-1-phosphate uridylyltransferase: SSAL8618_09375.
D-Ribulose 5-phosphate <=> D-Xylulose 5-phosphate (R01529, EC 5.1.3.1). Catalysed by ribulose-phosphate 3-epimerase: SSAL8618_09140.
